Organism: Rattus norvegicus
Category: Metabolic
Propagated by homology from PW023867

Reactions among these elements:
1. Dihydroxyacetone phosphate + NADH => Glycerol 3-phosphate + NAD; catalyst: Glycerol-3-phosphate dehydrogenase [NAD(+)], cytoplasmic
2. Gondoyl-CoA + Glycerol 3-phosphate => Coenzyme A + LysoPA(20:1(11Z)/0:0); catalyst: Glycerol-3-phosphate acyltransferase (Gpat2)
3. LysoPA(20:1(11Z)/0:0) + Docosahexaenoyl-CoA => Coenzyme A + PA(20:1(11Z)/22:6(4Z,7Z,10Z,13Z,16Z,19Z)); catalyst: 1-Acyl-sn-glycerol-3-phosphate acyltransferase
4. PA(20:1(11Z)/22:6(4Z,7Z,10Z,13Z,16Z,19Z)) + Water => DG(20:1(11Z)/22:6(4Z,7Z,10Z,13Z,16Z,19Z)/0:0) + Phosphate; catalyst: Phosphatidate phosphatase
5. DG(20:1(11Z)/22:6(4Z,7Z,10Z,13Z,16Z,19Z)/0:0) + Clupanodonoyl-CoA => TG(20:1(11Z)/22:6(4Z,7Z,10Z,13Z,16Z,19Z)/22:5(7Z,10Z,13Z,16Z,19Z)) + Coenzyme A; catalyst: Diacylglycerol O-acyltransferase

Proteins:
Glycerol-3-phosphate dehydrogenase [NAD(+)], cytoplasmic (Gpd1, Q5I0F4)

Metabolites:
Clupanodonoyl-CoA; Coenzyme A; DG(20:1(11Z)/22:6(4Z,7Z,10Z,13Z,16Z,19Z)/0:0); Dihydroxyacetone phosphate; Docosahexaenoyl-CoA; Glycerol 3-phosphate; Gondoyl-CoA; Hydrogen Ion; LysoPA(20:1(11Z)/0:0); NAD; NADH; PA(20:1(11Z)/22:6(4Z,7Z,10Z,13Z,16Z,19Z)); Phosphate; TG(20:1(11Z)/22:6(4Z,7Z,10Z,13Z,16Z,19Z)/22:5(7Z,10Z,13Z,16Z,19Z)); Water

Summary:
A triglyceride (TG, triacylglycerol, TAG, or triacylglyceride) is an ester derived from glycerol and three fatty acids. Triglycerides are the main constituents of body fat in humans and other animals, as well as vegetable fat. They are also present in the blood to enable the bidirectional transference of adipose fat and blood glucose from the liver, and are a major component of human skin oils. (Wikipedia) De novo biosynthesis of triglycerides is also known as the phosphatidic acid pathway, and it is mainly associated with the liver and adipose tissue. All membrane-localized enzymes are coloured dark green in the image. First, dihydroxyacetone phosphate (or glycerone phosphate) from glycolysis is used by the cytosolic enzyme glycerol-3-phosphate dehydrogenase [NAD(+)] to synthesize sn-glycerol 3-phosphate. Second, the mitochondrial outer membrane enzyme glycerol-3-phosphate acyltransferase esterifies an acyl-group to the sn-1 position of sn-glycerol 3-phosphate to form 1-acyl-sn-glycerol 3-phosphate (lysophosphatidic acid or LPA). The next three steps are localized to the endoplasmic reticulum membrane. The enzyme 1-acyl-sn-glycerol-3-phosphate acyltransferase converts LPA into phosphatidic acid (1,2-diacyl-sn-glycerol 3-phosphate) by esterifying an acyl-group to the sn-2 position of the glycerol backbone. Next, magnesium-dependent phosphatidate phosphatase catalyzes the conversion of phosphatidic acid into diacylglycerol. Last, the enzyme diacylglycerol O-acyltransferase synthesizes triacylglycerol from diacylglycerol and a fatty acyl-CoA.

Pathway: De Novo Triacylglycerol Biosynthesis TG(20:1(11Z)/22:6(4Z,7Z,10Z,13Z,16Z,19Z)/22:5(7Z,10Z,13Z,16Z,19Z)) (PW173560)